mevalonate pathway II (archaea) in Hyphomicrobium nitrativorans
Subsystem of Hyphomicrobium-nitrativorans (paromita98/RECONSTRUCTION-OF-GENOME-SCALE-METABOLIC-MODEL), a genome-scale metabolic model of Hyphomicrobium nitrativorans. It holds 4 reactions and 4 genes.

reaction | equation | compartment | EC | gene rule | PMID
Acetyl-CoA:acetyl-CoA C-acetyltransferase | 2 Acetyl-CoA <=> CoA + Acetoacetyl-CoA | cytosol | 2.3.1.9 | NC_022997_1_2401796_2400630 or NC_022997_1_627319_626147 or NC_022997_1_964539_965708 | -
Isopentenyl-diphosphate delta3-delta2-isomerase | Isopentenyldiphosphate <=> DMAPP | cytosol | 5.3.3.2 | - | -
butanoyl-CoA:acetyl-CoA C-butanoyltransferase | Acetyl-CoA + Butyryl-CoA <=> CoA + 3-Oxohexanoyl-CoA | cytosol | 2.3.1.9, 2.3.1.16 | NC_022997_1_2401796_2400543 | -
Isopentenyl phosphate isomerase | Isopentenyl phosphate <=> DMAP | cytosol | 5.3.3.2 | - | -